AGORA2 Enterococcus faecium E1622: genome-scale metabolic model of Enterococcus faecium E1622 (version 2.01)
AGORA2 reconstructs the metabolism of human-associated microbes: drafts from KBase/ModelSEED refined with the DEMETER pipeline (Heinken et al. 2023, PMID 36658342).

The model has 1080 reactions, 952 metabolites and 753 genes. Metabolites by compartment: cytosol 803, extracellular space 149.

Subsystems (reactions, genes):
- Exchange/demand reaction: 162, 114
- Transport, extracellular: 156, 185
- Glycerophospholipid metabolism: 112, 20
- Fatty acid synthesis: 101, 6
- Nucleotide interconversion: 60, 32
- Cell wall biosynthesis: 57, 26
- Glycolysis/gluconeogenesis: 29, 44
- Pentose phosphate pathway: 25, 25
- Pyrimidine synthesis: 22, 16
- Ubiquinone and other terpenoid-quinone biosynthesis: 21, 2
- Pyruvate metabolism: 18, 19
- Peptide metabolism: 18, 3
- Arginine and proline metabolism: 13, 16
- Fructose and mannose metabolism: 13, 13
- Pentose and glucuronate interconversions: 12, 13
- Aminosugar metabolism: 12, 13
- Methionine and cysteine metabolism: 12, 18
- Terpenoid backbone biosynthesis: 12, 5
- Purine synthesis: 11, 12
- Phenylalanine metabolism: 11, 14
- Folate metabolism: 11, 12
- Galactose metabolism: 10, 10
- NAD metabolism: 10, 8
- CoA synthesis: 9, 10
- Starch and sucrose metabolism: 9, 11
- Purine catabolism: 8, 7
- Glycine, serine, alanine, and threonine metabolism: 8, 8
- Lysine metabolism: 7, 6
- Valine, leucine, and isoleucine metabolism: 7, 4
- Plant polysaccharide degradation: 7, 3
- Pyrimidine catabolism: 7, 6
- Vitamin B12 metabolism: 6, 0
- Alanine and aspartate metabolism: 6, 8
- Reactions with no subsystem: 6, 6
- Tyrosine metabolism: 5, 9
- Glutamate metabolism: 5, 5
- Squalene and cholesterol synthesis: 5, 5
- Thiamine metabolism: 5, 6
- Propanoate metabolism: 4, 4
- Nucleotide salvage pathway: 4, 4
- Glutathione metabolism: 4, 5
- Drug metabolism: 4, 2
- Cholesterol metabolism: 4, 4
- Vitamin B6 metabolism: 4, 5
- Vitamin B2 metabolism: 4, 6
- Citric acid cycle: 4, 4
- Bile acid metabolism: 4, 3
- Glyoxylate and dicarboxylate metabolism: 3, 2
- Inositol phosphate metabolism: 3, 1
- Benzoate degradation: 2, 2
- Butanoate metabolism: 2, 1
- Fatty acid oxidation: 2, 4
- Nucleotide sugar metabolism: 2, 3
- Urea cycle: 2, 1
- Others: 2, 5
- ROS detoxification: 2, 2
- Methane metabolism: 1, 1
- Phosphonate and phosphinate metabolism: 1, 1
- Ascorbate and aldarate metabolism: 1, 1
- Biotin metabolism: 1, 3
- Heme synthesis: 1, 1
- Heparan sulfate degradation: 1, 2
- tRNA Charging: 1, 1
- Miscellaneous: 1, 0
- Selenoamino acid metabolism: 1, 1
- Biosynthesis of siderophore group nonribosomal peptides: 1, 2
- Aminophosphonate metabolism: 1, 2
- Oxidative phosphorylation: 1, 1
- Lipoate metabolism: 1, 1
- Lipopolysaccharide biosynthesis: 1, 1
- Sulfur metabolism: 1, 2
- Unassigned: 1, 3